One subsystem of Lactobacillus oris DSM 4864 (Tjmoutinho/Lactobacillus), a genome-scale metabolic model of Limosilactobacillus oris DSM 4864: 4 reactions and 7 genes.
The model file names no subsystems; reactions are grouped by the subsystem or pathway that their identifiers have in BiGG, VMH, KEGG or MetaCyc, so a group may be only a fragment of its pathway.

1. Palmitoyl-CoA:retinol O-acyltransferase, EC 2.3.1.76
   Palmitoyl-CoA + Retinol <=> CoA + Retinol palmitate  (cytosol)
   Genes: 1423779_._3_._peg_._879

2. Acyl-CoA:retinol O-acyltransferase, EC 2.3.1.76
   Retinol + Acyl-CoA <=> CoA + H+ + Retinyl ester  (cytosol)
   Genes: 1423779_._3_._peg_._879

3. Retinol:NAD+ oxidoreductase, EC 1.1.1.1, 1.1.1.105
   NAD + Retinol <=> NADH + H+ + Retinal  (cytosol)
   Genes: 1423779_._3_._peg_._1059 or 1423779_._3_._peg_._422 or 1423779_._3_._peg_._564 or 1423779_._3_._peg_._805 or 1423779_._3_._peg_._85 or 1423779_._3_._peg_._977

4. Palmitoyl-CoA:retinol O-acyltransferase, EC 2.3.1.76
   Palmitoyl-CoA + 11-cis-Retinol <=> CoA + 11-cis-Retinyl palmitate  (cytosol)
   Genes: 1423779_._3_._peg_._879

Genes: 1423779_._3_._peg_._879, 1423779_._3_._peg_._1059, 1423779_._3_._peg_._422, 1423779_._3_._peg_._564, 1423779_._3_._peg_._805, 1423779_._3_._peg_._85, 1423779_._3_._peg_._977

Subsystem: Retinol metabolism